One subsystem of 252583.6 (emmamglass/ProbioticsAndWomensHealth), a genome-scale metabolic model of Vibrio ezurae: 11 reactions and 11 genes.
The model file names no subsystems; reactions are grouped by the subsystem or pathway that their identifiers have in BiGG, VMH, KEGG or MetaCyc, so a group may be only a fragment of its pathway.
Gene identifiers with a prefix, such as vbr:A6E01_09695, appear to be sequence matches in KEGG and can belong to other species.

1. 1-Deoxy-D-xylulose-5-phosphate isomeroreductase, EC 1.1.1.267
   2-C-methyl-D-erythritol4-phosphate + NADP <=> 1-deoxy-D-xylulose5-phosphate + NADPH + H+  (cytosol)
   Genes: vbr:A6E01_09695

2. 2-C-methyl-D-erythritol 2,4-cyclodiphosphate synthase, EC 4.6.1.12
   2-C-methyl-D-erythritol2-4-cyclodiphosphate + CMP => 2-phospho-4--cytidine5-diphospho-2-C-methyl-D-erythritol  (cytosol)
   Genes: vbr:A6E01_10835

3. Cdp-Me Kinase, EC 2.7.1.148
   4--cytidine5-diphospho-2-C-methyl-D-erythritol + ATP <=> ADP + H+ + 2-phospho-4--cytidine5-diphospho-2-C-methyl-D-erythritol  (cytosol)
   Genes: vbr:A6E01_03460

4. (R)-Mevalonate:NADP+ oxidoreductase (CoA acylating), EC 1.1.1.34
   Mevalonic acid + 2 NADP + CoA <=> HMG-CoA + 2 NADPH + 2 H+  (cytosol)
   Genes: vbr:A6E01_00555

5. (E)-4-hydroxy-3-methylbut-2-en-1-yl-diphosphate:oxidized ferredoxin, EC 1.17.7.1
   2 H+ + 2-C-methyl-D-erythritol2-4-cyclodiphosphate + 2 Reducedferredoxin <=> H2O + 1-Hydroxy-2-methyl-2-butenyl 4-diphosphate + 2 Oxidizedferredoxin  (cytosol)
   Genes: vbr:A6E01_10270 or azz:DEW08_08080

6. (E)-4-hydroxy-3-methylbut-2-en-1-yl diphosphate reductase, EC 1.17.1.2
   1-Hydroxy-2-methyl-2-butenyl 4-diphosphate + NADH + H+ => DMAPP + H2O + NAD  (cytosol)
   Genes: vbr:A6E01_02365 or sth:STH1670

7. (2E,6E)-farnesyl diphosphate synthetase, EC 2.5.1.1
   Isopentenyldiphosphate + DMAPP => PPi + H+ + Geranyldiphosphate  (cytosol)
   Genes: vbr:A6E01_09855

8. (2E,6E)-farnesyl diphosphate synthase, EC 2.5.1.10
   Geranyldiphosphate + Isopentenyldiphosphate => PPi + H+ + Farnesyldiphosphate  (cytosol)
   Genes: vbr:A6E01_09855

9. (2E,6E)-Farnesyl-Diphosphate:Isopentenyl-Diphosphate Farnesyltranstransferase (Adding 5 Isopentenyl Units), EC 2.5.1.90
   Farnesyldiphosphate + 5 Isopentenyldiphosphate => 5 PPi + 5 H+ + Farnesylfarnesylgeraniol  (cytosol)
   Genes: vbr:A6E01_01540

10. (E)-4-hydroxy-3-methylbut-2-en-1-yl diphosphate reductase, EC 1.17.1.2
   NADPH + H+ + 1-Hydroxy-2-methyl-2-butenyl 4-diphosphate => Isopentenyldiphosphate + H2O + NADP  (cytosol)
   Genes: vbr:A6E01_02365 or sth:STH1670

11. Di-Trans,Poly-Cis-Decaprenyl-Diphosphate:Isopentenyl-Diphosphate, EC 2.5.1.31
   trans,trans,cis-Geranylgeranyl diphosphate + 7 Isopentenyldiphosphate => 7 PPi + 7 H+ + Bactoprenyl diphosphate  (cytosol)
   Genes: vbr:A6E01_09705

Genes: vbr:A6E01_09695, vbr:A6E01_10835, vbr:A6E01_02365, sth:STH1670, vbr:A6E01_01540, vbr:A6E01_09855, vbr:A6E01_03460, vbr:A6E01_00555, vbr:A6E01_10270, azz:DEW08_08080, vbr:A6E01_09705

Subsystem: Terpenoid backbone biosynthesis